Recon4_OVCA (SysBioChalmers/EnzymeConstrained_humanModels): Transport, extracellular (part 2 of 12)
Organism: Homo sapiens
2208 reactions and 335 genes.

168. HMR_6141
   HCO3- [cytosol] + LTD4 [extracellular] + S-glutathionyl-ethacrynic acid [cytosol] <=> HCO3- [extracellular] + LTD4 [cytosol] + S-glutathionyl-ethacrynic acid [extracellular]
   Genes: SLCO1B1

169. HMR_6146
   HCO3- [cytosol] + S-glutathionyl-2-4-dinitrobenzene [cytosol] + thromboxane B2 [extracellular] <=> HCO3- [extracellular] + S-glutathionyl-2-4-dinitrobenzene [extracellular] + thromboxane B2 [cytosol]
   Genes: SLCO1B1

170. HMR_6147
   HCO3- [cytosol] + S-glutathionyl-ethacrynic acid [cytosol] + thromboxane B2 [extracellular] <=> HCO3- [extracellular] + S-glutathionyl-ethacrynic acid [extracellular] + thromboxane B2 [cytosol]
   Genes: SLCO1B1

171. HMR_6149
   HCO3- [cytosol] + leukotriene A4 [extracellular] + S-glutathionyl-2-4-dinitrobenzene [cytosol] <=> HCO3- [extracellular] + leukotriene A4 [cytosol] + S-glutathionyl-2-4-dinitrobenzene [extracellular]
   Genes: SLCO1B1

172. HMR_6150
   HCO3- [cytosol] + leukotriene A4 [extracellular] + S-glutathionyl-ethacrynic acid [cytosol] <=> HCO3- [extracellular] + leukotriene A4 [cytosol] + S-glutathionyl-ethacrynic acid [extracellular]
   Genes: SLCO1B1

173. HMR_6152
   HCO3- [cytosol] + leukotriene B4 [extracellular] + S-glutathionyl-2-4-dinitrobenzene [cytosol] <=> HCO3- [extracellular] + leukotriene B4 [cytosol] + S-glutathionyl-2-4-dinitrobenzene [extracellular]
   Genes: SLCO1B1

174. HMR_6153
   HCO3- [cytosol] + leukotriene B4 [extracellular] + S-glutathionyl-ethacrynic acid [cytosol] <=> HCO3- [extracellular] + leukotriene B4 [cytosol] + S-glutathionyl-ethacrynic acid [extracellular]
   Genes: SLCO1B1

175. HMR_6155
   HCO3- [cytosol] + leukotriene E4 [extracellular] + S-glutathionyl-2-4-dinitrobenzene [cytosol] <=> HCO3- [extracellular] + leukotriene E4 [cytosol] + S-glutathionyl-2-4-dinitrobenzene [extracellular]
   Genes: SLCO1B1

176. HMR_6156
   HCO3- [cytosol] + leukotriene E4 [extracellular] + S-glutathionyl-ethacrynic acid [cytosol] <=> HCO3- [extracellular] + leukotriene E4 [cytosol] + S-glutathionyl-ethacrynic acid [extracellular]
   Genes: SLCO1B1

177. HMR_6158
   HCO3- [cytosol] + leukotriene F4 [extracellular] + S-glutathionyl-2-4-dinitrobenzene [cytosol] <=> HCO3- [extracellular] + leukotriene F4 [cytosol] + S-glutathionyl-2-4-dinitrobenzene [extracellular]
   Genes: SLCO1B1

178. HMR_6159
   HCO3- [cytosol] + leukotriene F4 [extracellular] + S-glutathionyl-ethacrynic acid [cytosol] <=> HCO3- [extracellular] + leukotriene F4 [cytosol] + S-glutathionyl-ethacrynic acid [extracellular]
   Genes: SLCO1B1

179. HMR_6164
   HCO3- [cytosol] + prostaglandin A1 [extracellular] + S-glutathionyl-2-4-dinitrobenzene [cytosol] <=> HCO3- [extracellular] + prostaglandin A1 [cytosol] + S-glutathionyl-2-4-dinitrobenzene [extracellular]
   Genes: SLCO1B1

180. HMR_6165
   HCO3- [cytosol] + prostaglandin A1 [extracellular] + S-glutathionyl-ethacrynic acid [cytosol] <=> HCO3- [extracellular] + prostaglandin A1 [cytosol] + S-glutathionyl-ethacrynic acid [extracellular]
   Genes: SLCO1B1

181. HMR_6167
   HCO3- [cytosol] + prostaglandin A2 [extracellular] + S-glutathionyl-2-4-dinitrobenzene [cytosol] <=> HCO3- [extracellular] + prostaglandin A2 [cytosol] + S-glutathionyl-2-4-dinitrobenzene [extracellular]
   Genes: SLCO1B1

182. HMR_6168
   HCO3- [cytosol] + prostaglandin A2 [extracellular] + S-glutathionyl-ethacrynic acid [cytosol] <=> HCO3- [extracellular] + prostaglandin A2 [cytosol] + S-glutathionyl-ethacrynic acid [extracellular]
   Genes: SLCO1B1

183. HMR_6170
   HCO3- [cytosol] + prostaglandin B1 [extracellular] + S-glutathionyl-2-4-dinitrobenzene [cytosol] <=> HCO3- [extracellular] + prostaglandin B1 [cytosol] + S-glutathionyl-2-4-dinitrobenzene [extracellular]
   Genes: SLCO1B1

184. HMR_6171
   HCO3- [cytosol] + prostaglandin B1 [extracellular] + S-glutathionyl-ethacrynic acid [cytosol] <=> HCO3- [extracellular] + prostaglandin B1 [cytosol] + S-glutathionyl-ethacrynic acid [extracellular]
   Genes: SLCO1B1

185. HMR_6173
   HCO3- [cytosol] + prostaglandin B2 [extracellular] + S-glutathionyl-2-4-dinitrobenzene [cytosol] <=> HCO3- [extracellular] + prostaglandin B2 [cytosol] + S-glutathionyl-2-4-dinitrobenzene [extracellular]
   Genes: SLCO1B1

186. HMR_6174
   HCO3- [cytosol] + prostaglandin B2 [extracellular] + S-glutathionyl-ethacrynic acid [cytosol] <=> HCO3- [extracellular] + prostaglandin B2 [cytosol] + S-glutathionyl-ethacrynic acid [extracellular]
   Genes: SLCO1B1

187. HMR_6176
   HCO3- [cytosol] + prostaglandin C1 [extracellular] + S-glutathionyl-2-4-dinitrobenzene [cytosol] <=> HCO3- [extracellular] + prostaglandin C1 [cytosol] + S-glutathionyl-2-4-dinitrobenzene [extracellular]
   Genes: SLCO1B1

188. HMR_6177
   HCO3- [cytosol] + prostaglandin C1 [extracellular] + S-glutathionyl-ethacrynic acid [cytosol] <=> HCO3- [extracellular] + prostaglandin C1 [cytosol] + S-glutathionyl-ethacrynic acid [extracellular]
   Genes: SLCO1B1

189. HMR_6179
   HCO3- [cytosol] + prostaglandin C2 [extracellular] + S-glutathionyl-2-4-dinitrobenzene [cytosol] <=> HCO3- [extracellular] + prostaglandin C2 [cytosol] + S-glutathionyl-2-4-dinitrobenzene [extracellular]
   Genes: SLCO1B1

190. HMR_6180
   HCO3- [cytosol] + prostaglandin C2 [extracellular] + S-glutathionyl-ethacrynic acid [cytosol] <=> HCO3- [extracellular] + prostaglandin C2 [cytosol] + S-glutathionyl-ethacrynic acid [extracellular]
   Genes: SLCO1B1

191. HMR_6182
   HCO3- [cytosol] + prostaglandin D1 [extracellular] + S-glutathionyl-2-4-dinitrobenzene [cytosol] <=> HCO3- [extracellular] + prostaglandin D1 [cytosol] + S-glutathionyl-2-4-dinitrobenzene [extracellular]
   Genes: SLCO1B1

192. HMR_6183
   HCO3- [cytosol] + prostaglandin D1 [extracellular] + S-glutathionyl-ethacrynic acid [cytosol] <=> HCO3- [extracellular] + prostaglandin D1 [cytosol] + S-glutathionyl-ethacrynic acid [extracellular]
   Genes: SLCO1B1

193. HMR_6185
   HCO3- [cytosol] + prostaglandin D2 [extracellular] + S-glutathionyl-2-4-dinitrobenzene [cytosol] <=> HCO3- [extracellular] + prostaglandin D2 [cytosol] + S-glutathionyl-2-4-dinitrobenzene [extracellular]
   Genes: SLCO1B1

194. HMR_6186
   HCO3- [cytosol] + prostaglandin D2 [extracellular] + S-glutathionyl-ethacrynic acid [cytosol] <=> HCO3- [extracellular] + prostaglandin D2 [cytosol] + S-glutathionyl-ethacrynic acid [extracellular]
   Genes: SLCO1B1

195. HMR_6188
   HCO3- [cytosol] + prostaglandin D3 [extracellular] + S-glutathionyl-2-4-dinitrobenzene [cytosol] <=> HCO3- [extracellular] + prostaglandin D3 [cytosol] + S-glutathionyl-2-4-dinitrobenzene [extracellular]
   Genes: SLCO1B1

196. HMR_6189
   HCO3- [cytosol] + prostaglandin D3 [extracellular] + S-glutathionyl-ethacrynic acid [cytosol] <=> HCO3- [extracellular] + prostaglandin D3 [cytosol] + S-glutathionyl-ethacrynic acid [extracellular]
   Genes: SLCO1B1

197. HMR_6191
   HCO3- [cytosol] + prostaglandin E1 [extracellular] + S-glutathionyl-2-4-dinitrobenzene [cytosol] <=> HCO3- [extracellular] + prostaglandin E1 [cytosol] + S-glutathionyl-2-4-dinitrobenzene [extracellular]
   Genes: SLCO1B1

198. HMR_6192
   HCO3- [cytosol] + prostaglandin E1 [extracellular] + S-glutathionyl-ethacrynic acid [cytosol] <=> HCO3- [extracellular] + prostaglandin E1 [cytosol] + S-glutathionyl-ethacrynic acid [extracellular]
   Genes: SLCO1B1

199. HMR_6194
   HCO3- [cytosol] + prostaglandin E3 [extracellular] + S-glutathionyl-2-4-dinitrobenzene [cytosol] <=> HCO3- [extracellular] + prostaglandin E3 [cytosol] + S-glutathionyl-2-4-dinitrobenzene [extracellular]
   Genes: SLCO1B1

200. HMR_6195
   HCO3- [cytosol] + prostaglandin E3 [extracellular] + S-glutathionyl-ethacrynic acid [cytosol] <=> HCO3- [extracellular] + prostaglandin E3 [cytosol] + S-glutathionyl-ethacrynic acid [extracellular]
   Genes: SLCO1B1

201. HMR_6197
   HCO3- [cytosol] + prostaglandin F1alpha [extracellular] + S-glutathionyl-2-4-dinitrobenzene [cytosol] <=> HCO3- [extracellular] + prostaglandin F1alpha [cytosol] + S-glutathionyl-2-4-dinitrobenzene [extracellular]
   Genes: SLCO1B1

202. HMR_6198
   HCO3- [cytosol] + prostaglandin F1alpha [extracellular] + S-glutathionyl-ethacrynic acid [cytosol] <=> HCO3- [extracellular] + prostaglandin F1alpha [cytosol] + S-glutathionyl-ethacrynic acid [extracellular]
   Genes: SLCO1B1

203. HMR_6200
   HCO3- [cytosol] + prostaglandin F2alpha [extracellular] + S-glutathionyl-2-4-dinitrobenzene [cytosol] <=> HCO3- [extracellular] + prostaglandin F2alpha [cytosol] + S-glutathionyl-2-4-dinitrobenzene [extracellular]
   Genes: SLCO1B1

204. HMR_6201
   HCO3- [cytosol] + prostaglandin F2alpha [extracellular] + S-glutathionyl-ethacrynic acid [cytosol] <=> HCO3- [extracellular] + prostaglandin F2alpha [cytosol] + S-glutathionyl-ethacrynic acid [extracellular]
   Genes: SLCO1B1

205. HMR_6203
   HCO3- [cytosol] + prostaglandin F2beta [extracellular] + S-glutathionyl-2-4-dinitrobenzene [cytosol] <=> HCO3- [extracellular] + prostaglandin F2beta [cytosol] + S-glutathionyl-2-4-dinitrobenzene [extracellular]
   Genes: SLCO1B1

206. HMR_6204
   HCO3- [cytosol] + prostaglandin F2beta [extracellular] + S-glutathionyl-ethacrynic acid [cytosol] <=> HCO3- [extracellular] + prostaglandin F2beta [cytosol] + S-glutathionyl-ethacrynic acid [extracellular]
   Genes: SLCO1B1

207. HMR_6206
   HCO3- [cytosol] + prostaglandin G2 [extracellular] + S-glutathionyl-2-4-dinitrobenzene [cytosol] <=> HCO3- [extracellular] + prostaglandin G2 [cytosol] + S-glutathionyl-2-4-dinitrobenzene [extracellular]
   Genes: SLCO1B1

208. HMR_6207
   HCO3- [cytosol] + prostaglandin G2 [extracellular] + S-glutathionyl-ethacrynic acid [cytosol] <=> HCO3- [extracellular] + prostaglandin G2 [cytosol] + S-glutathionyl-ethacrynic acid [extracellular]
   Genes: SLCO1B1

209. HMR_6209
   HCO3- [cytosol] + prostaglandin H2 [extracellular] + S-glutathionyl-2-4-dinitrobenzene [cytosol] <=> HCO3- [extracellular] + prostaglandin H2 [cytosol] + S-glutathionyl-2-4-dinitrobenzene [extracellular]
   Genes: SLCO1B1

210. HMR_6210
   HCO3- [cytosol] + prostaglandin H2 [extracellular] + S-glutathionyl-ethacrynic acid [cytosol] <=> HCO3- [extracellular] + prostaglandin H2 [cytosol] + S-glutathionyl-ethacrynic acid [extracellular]
   Genes: SLCO1B1

211. HMR_6212
   HCO3- [cytosol] + prostaglandin I2 [extracellular] + S-glutathionyl-2-4-dinitrobenzene [cytosol] <=> HCO3- [extracellular] + prostaglandin I2 [cytosol] + S-glutathionyl-2-4-dinitrobenzene [extracellular]
   Genes: SLCO1B1

212. HMR_6213
   HCO3- [cytosol] + prostaglandin I2 [extracellular] + S-glutathionyl-ethacrynic acid [cytosol] <=> HCO3- [extracellular] + prostaglandin I2 [cytosol] + S-glutathionyl-ethacrynic acid [extracellular]
   Genes: SLCO1B1

213. HMR_6221
   GSH [cytosol] + HCO3- [cytosol] + leukotriene A4 [extracellular] <=> GSH [extracellular] + HCO3- [extracellular] + leukotriene A4 [cytosol]
   Genes: SLCO2A1

214. HMR_6222
   GSH [cytosol] + HCO3- [cytosol] + leukotriene B4 [extracellular] <=> GSH [extracellular] + HCO3- [extracellular] + leukotriene B4 [cytosol]
   Genes: SLCO2A1

215. HMR_6223
   GSH [cytosol] + HCO3- [cytosol] + leukotriene F4 [extracellular] <=> GSH [extracellular] + HCO3- [extracellular] + leukotriene F4 [cytosol]
   Genes: SLCO2A1

216. HMR_6224
   GSH [cytosol] + HCO3- [cytosol] + prostaglandin A1 [extracellular] <=> GSH [extracellular] + HCO3- [extracellular] + prostaglandin A1 [cytosol]
   Genes: SLCO2A1

217. HMR_6225
   GSH [cytosol] + HCO3- [cytosol] + prostaglandin A2 [extracellular] <=> GSH [extracellular] + HCO3- [extracellular] + prostaglandin A2 [cytosol]
   Genes: SLCO2A1

218. HMR_6226
   GSH [cytosol] + HCO3- [cytosol] + prostaglandin B1 [extracellular] <=> GSH [extracellular] + HCO3- [extracellular] + prostaglandin B1 [cytosol]
   Genes: SLCO2A1

219. HMR_6227
   GSH [cytosol] + HCO3- [cytosol] + prostaglandin B2 [extracellular] <=> GSH [extracellular] + HCO3- [extracellular] + prostaglandin B2 [cytosol]
   Genes: SLCO2A1

220. HMR_6228
   GSH [cytosol] + HCO3- [cytosol] + prostaglandin C1 [extracellular] <=> GSH [extracellular] + HCO3- [extracellular] + prostaglandin C1 [cytosol]
   Genes: SLCO2A1

221. HMR_6229
   GSH [cytosol] + HCO3- [cytosol] + prostaglandin C2 [extracellular] <=> GSH [extracellular] + HCO3- [extracellular] + prostaglandin C2 [cytosol]
   Genes: SLCO2A1

222. HMR_6230
   GSH [cytosol] + HCO3- [cytosol] + prostaglandin D1 [extracellular] <=> GSH [extracellular] + HCO3- [extracellular] + prostaglandin D1 [cytosol]
   Genes: SLCO2A1

223. HMR_6231
   GSH [cytosol] + HCO3- [cytosol] + prostaglandin D2 [extracellular] <=> GSH [extracellular] + HCO3- [extracellular] + prostaglandin D2 [cytosol]
   Genes: SLCO2A1

224. HMR_6232
   GSH [cytosol] + HCO3- [cytosol] + prostaglandin D3 [extracellular] <=> GSH [extracellular] + HCO3- [extracellular] + prostaglandin D3 [cytosol]
   Genes: SLCO2A1

225. HMR_6233
   GSH [cytosol] + HCO3- [cytosol] + prostaglandin E1 [extracellular] <=> GSH [extracellular] + HCO3- [extracellular] + prostaglandin E1 [cytosol]
   Genes: SLCO2A1

226. HMR_6234
   GSH [cytosol] + HCO3- [cytosol] + prostaglandin E3 [extracellular] <=> GSH [extracellular] + HCO3- [extracellular] + prostaglandin E3 [cytosol]
   Genes: SLCO2A1

227. HMR_6235
   GSH [cytosol] + HCO3- [cytosol] + prostaglandin F1alpha [extracellular] <=> GSH [extracellular] + HCO3- [extracellular] + prostaglandin F1alpha [cytosol]
   Genes: SLCO2A1

228. HMR_6236
   GSH [cytosol] + HCO3- [cytosol] + prostaglandin F2alpha [extracellular] <=> GSH [extracellular] + HCO3- [extracellular] + prostaglandin F2alpha [cytosol]
   Genes: SLCO2A1

229. HMR_6237
   GSH [cytosol] + HCO3- [cytosol] + prostaglandin F2beta [extracellular] <=> GSH [extracellular] + HCO3- [extracellular] + prostaglandin F2beta [cytosol]
   Genes: SLCO2A1

230. HMR_6238
   GSH [cytosol] + HCO3- [cytosol] + prostaglandin G2 [extracellular] <=> GSH [extracellular] + HCO3- [extracellular] + prostaglandin G2 [cytosol]
   Genes: SLCO2A1

231. HMR_6239
   GSH [cytosol] + HCO3- [cytosol] + prostaglandin H2 [extracellular] <=> GSH [extracellular] + HCO3- [extracellular] + prostaglandin H2 [cytosol]
   Genes: SLCO2A1

232. HMR_6240
   GSH [cytosol] + HCO3- [cytosol] + prostaglandin I2 [extracellular] <=> GSH [extracellular] + HCO3- [extracellular] + prostaglandin I2 [cytosol]
   Genes: SLCO2A1

233. Resistance-Nodulation-Cell Division (Rnd) Tcdb:2.A.60.1.2 (r2315)
   GSH [cytosol] + HCO3- [cytosol] + 10-HETE [extracellular] <=> 10-HETE [cytosol] + GSH [extracellular] + HCO3- [extracellular]
   Genes: SLCO2A1
   Evidence: PMID 11076394, 11076396, 14579113

234. Bicarbonate Transport (Na/Hco3 1:2 Symport) (2HCO3_NAt)
   2 HCO3- [extracellular] + Na+ [extracellular] <=> 2 HCO3- [cytosol] + Na+ [cytosol]
   Genes: SLC4A4 or SLC4A5
   Evidence: PMID 14722772

235. HMR_1914
   HCO3- [cytosol] + sulfate [extracellular] => HCO3- [extracellular] + sulfate [cytosol]
   Genes: SLC26A1

236. Bicarbonate Transport (Cl-/Hco3- Exchange) (HCO3_CLt)
   chloride [cytosol] + HCO3- [extracellular] <=> chloride [extracellular] + HCO3- [cytosol]
   Genes: SLC4A1 or SLC4A9 or SLC4A3 or SLC4A2
   Evidence: PMID 11302728, 12027221, 14722772

237. HMR_4956
   2 chloride [extracellular] + K+ [extracellular] + Na+ [extracellular] => 2 chloride [cytosol] + K+ [cytosol] + Na+ [cytosol]
   Genes: SLC12A2 or SLC12A1

238. HMR_5990
   chloride [cytosol] + K+ [cytosol] => chloride [extracellular] + K+ [extracellular]
   Genes: SLC12A7 or SLC12A4 or SLC12A5 or SLC12A6

239. HMR_5454
   chloride [extracellular] + 2 Na+ [extracellular] + taurine [extracellular] => chloride [cytosol] + 2 Na+ [cytosol] + taurine [cytosol]
   Genes: SLC6A6

240. K+-Cl- Symport (KCCt)
   chloride [extracellular] + K+ [extracellular] <=> chloride [cytosol] + K+ [cytosol]
   Genes: SLC12A7 or SLC12A4 or SLC12A5 or SLC12A6
   Evidence: PMID 10187864, 10347194, 10600773, 121106695, 12657561, 12739168, 8663127

241. Bicarbonate Transport (HCl/ (Hcl/NaHCO3 Exchange) (NAHCO3_HCLt)
   chloride [cytosol] + H+ [cytosol] + HCO3- [extracellular] + Na+ [extracellular] <=> chloride [extracellular] + H+ [extracellular] + HCO3- [cytosol] + Na+ [cytosol]
   Genes: SLC4A8
   Evidence: PMID 14722772

242. HMR_5455
   chloride [extracellular] + glycine [extracellular] + 2 Na+ [extracellular] => chloride [cytosol] + glycine [cytosol] + 2 Na+ [cytosol]
   Genes: SLC6A9

243. Sulfate Transport via Chloride Antiport (2:1) (SO4CLtex2), EC 3.2.1.18
   chloride [cytosol] + 2 sulfate [extracellular] => chloride [extracellular] + 2 sulfate [cytosol]
   Genes: SLC26A6
   Evidence: PMID 12759755

244. HMR_5457
   chloride [extracellular] + glycine [extracellular] + 3 Na+ [extracellular] => chloride [cytosol] + glycine [cytosol] + 3 Na+ [cytosol]
   Genes: SLC6A5

245. Betaine Transport by Bgt (BETBGTtc)
   betaine [extracellular] + chloride [extracellular] + Na+ [extracellular] <=> betaine [cytosol] + chloride [cytosol] + Na+ [cytosol]
   Genes: SLC6A12

246. Chloride Transport by Cftr (CLCFTRte)
   chloride [cytosol] <=> chloride [extracellular]
   Genes: CFTR

247. HMR_6058
   chloride [extracellular] => chloride [cytosol]
   Genes: SLC26A7 or SLC26A9

248. GABA Transport by Bgt (GABABGTtc)
   4-aminobutyrate [extracellular] + chloride [extracellular] + Na+ [extracellular] <=> 4-aminobutyrate [cytosol] + chloride [cytosol] + Na+ [cytosol]
   Genes: SLC6A12

249. HMR_7738
   3 4-aminobutyrate [cytosol] + ATP [cytosol] + H2O [cytosol] => 3 4-aminobutyrate [extracellular] + ADP [cytosol] + Pi [cytosol]
   Genes: SLC32A1

250. HMR_4691
   4-aminobutyrate [extracellular] + 2 Na+ [extracellular] => 4-aminobutyrate [cytosol] + 2 Na+ [cytosol]
   Genes: SLC6A13 or SLC6A12 or SLC6A11 or SLC6A1

251. GABA Secretion via Secretory Vesicle (ATP Driven) (GABAVESSEC)
   4-aminobutyrate [cytosol] + ATP [cytosol] + H2O [cytosol] => 4-aminobutyrate [extracellular] + ADP [cytosol] + H+ [cytosol] + Pi [cytosol]
   Genes: SLC32A1
   Evidence: PMID 12750892, 15383652

252. HMR_8354
   4-aminobutyrate [extracellular] + H+ [extracellular] => 4-aminobutyrate [cytosol] + H+ [cytosol]
   Genes: SLC36A1

253. HMR 9604 (HMR_9604)
   4-aminobutyrate [extracellular] + 2 chloride [extracellular] + 3 Na+ [extracellular] => 4-aminobutyrate [cytosol] + 2 chloride [cytosol] + 3 Na+ [cytosol]
   Genes: SLC6A12

254. 2-Methylbutyrylglycine Transport, Extracellular (CE4970te)
   chloride [cytosol] + 3 Na+ [cytosol] + 2-methylbutyrylglycine [cytosol] <=> chloride [extracellular] + 3 Na+ [extracellular] + 2-methylbutyrylglycine [extracellular]
   Genes: SLC6A5
   Evidence: PMID 16899062, 2345678, 15817498, 12719981

255. HMR_6524
   chloride [extracellular] + Na+ [extracellular] => chloride [cytosol] + Na+ [cytosol]
   Genes: SLC12A3

256. 3-Methyl-Crotonyl-Glycine Transport, Extracellular (CE2026te)
   chloride [cytosol] + 3 Na+ [cytosol] + 3-methylcrotonoylglycine [cytosol] <=> chloride [extracellular] + 3 Na+ [extracellular] + 3-methylcrotonoylglycine [extracellular]
   Genes: SLC6A5
   Evidence: PMID 20649585, 12719981

257. HMR_6525
   chloride [extracellular] + HCO3- [cytosol] => chloride [cytosol] + HCO3- [extracellular]
   Genes: SLC4A1 or CELSR3 or SLC26A4 or SLC26A3 or SLC4A9 or SLC4A3 or SLC4A2

258. Isovalerylglycine Transport, Extracellular (CE4968te)
   chloride [cytosol] + 3 Na+ [cytosol] + isovalerylglycine [cytosol] <=> chloride [extracellular] + 3 Na+ [extracellular] + isovalerylglycine [extracellular]
   Genes: SLC6A5
   Evidence: PMID 20649585, 12719981

259. HMR_6526
   2 chloride [extracellular] + Na+ [extracellular] + NH4+ [extracellular] => 2 chloride [cytosol] + Na+ [cytosol] + NH4+ [cytosol]
   Genes: SLC12A2 or SLC12A1

260. HMR_6527
   chloride [extracellular] + NH4+ [extracellular] => chloride [cytosol] + NH4+ [cytosol]
   Genes: SLC12A7 or SLC12A4 or SLC12A6

261. HMR_6529
   chloride [extracellular] + 2 formate [cytosol] => chloride [cytosol] + 2 formate [extracellular]
   Genes: SLC26A4

262. HMR_6002
   acetoacetate [cytosol] + formate [extracellular] <=> acetoacetate [extracellular] + formate [cytosol]
   Genes: SLC16A8 or SLC16A6 or SLC16A7 or SLC16A3 or SLC16A1 or SLC16A4 or SLC16A5

263. HMR_4976
   acetoacetate [extracellular] + H+ [extracellular] => acetoacetate [cytosol] + H+ [cytosol]
   Genes: SLC16A8 or SLC16A6 or SLC16A7 or SLC16A3 or SLC16A1 or SLC16A4 or SLC16A5

264. HMR_6000
   acetoacetate [cytosol] + pyruvate [extracellular] <=> acetoacetate [extracellular] + pyruvate [cytosol]
   Genes: SLC16A8 or SLC16A6 or SLC16A7 or SLC16A3 or SLC16A1 or SLC16A4 or SLC16A5

265. HMR_6001
   acetate [cytosol] + acetoacetate [extracellular] <=> acetate [extracellular] + acetoacetate [cytosol]
   Genes: SLC16A8 or SLC16A6 or SLC16A7 or SLC16A3 or SLC16A1 or SLC16A4 or SLC16A5

266. HMR_4935
   acetate [extracellular] + H+ [extracellular] => acetate [cytosol] + H+ [cytosol]
   Genes: SLC16A8 or SLC16A6 or SLC16A7 or SLC16A3 or SLC16A1 or SLC16A4 or SLC16A5

267. HMR_6008
   2-hydroxybutyrate [cytosol] + acetate [extracellular] <=> 2-hydroxybutyrate [extracellular] + acetate [cytosol]
   Genes: SLC16A8 or SLC16A6 or SLC16A7 or SLC16A3 or SLC16A1 or SLC16A4 or SLC16A5

268. HMR_6006
   2-hydroxybutyrate [cytosol] + acetoacetate [extracellular] <=> 2-hydroxybutyrate [extracellular] + acetoacetate [cytosol]
   Genes: SLC16A8 or SLC16A6 or SLC16A7 or SLC16A3 or SLC16A1 or SLC16A4 or SLC16A5

269. HMR_6007
   2-hydroxybutyrate [cytosol] + pyruvate [extracellular] <=> 2-hydroxybutyrate [extracellular] + pyruvate [cytosol]
   Genes: SLC16A8 or SLC16A6 or SLC16A7 or SLC16A3 or SLC16A1 or SLC16A4 or SLC16A5

270. HMR_6009
   2-hydroxybutyrate [cytosol] + formate [extracellular] <=> 2-hydroxybutyrate [extracellular] + formate [cytosol]
   Genes: SLC16A8 or SLC16A6 or SLC16A7 or SLC16A3 or SLC16A1 or SLC16A4 or SLC16A5

271. HMR_6010
   2-hydroxybutyrate [cytosol] + propanoate [extracellular] <=> 2-hydroxybutyrate [extracellular] + propanoate [cytosol]
   Genes: SLC16A8 or SLC16A6 or SLC16A7 or SLC16A3 or SLC16A1 or SLC16A4 or SLC16A5

272. HMR_6011
   2-hydroxybutyrate [cytosol] + L-lactate [extracellular] <=> 2-hydroxybutyrate [extracellular] + L-lactate [cytosol]
   Genes: SLC16A8 or SLC16A6 or SLC16A7 or SLC16A3 or SLC16A1 or SLC16A4 or SLC16A5

273. HMR_6012
   2-hydroxybutyrate [cytosol] + butyrate [extracellular] <=> 2-hydroxybutyrate [extracellular] + butyrate [cytosol]
   Genes: SLC16A8 or SLC16A6 or SLC16A7 or SLC16A3 or SLC16A1 or SLC16A4 or SLC16A5

274. HMR_6013
   2-hydroxybutyrate [cytosol] + retinoate [extracellular] <=> 2-hydroxybutyrate [extracellular] + retinoate [cytosol]
   Genes: SLC16A8 or SLC16A6 or SLC16A7 or SLC16A3 or SLC16A1 or SLC16A4 or SLC16A5

275. HMR_6030
   2-hydroxybutyrate [cytosol] + AKG [extracellular] <=> 2-hydroxybutyrate [extracellular] + AKG [cytosol]
   Genes: SLC16A8 or SLC16A6 or SLC16A7 or SLC16A3 or SLC16A1 or SLC16A4 or SLC16A5

276. HMR_6054
   (R)-3-hydroxybutanoate [cytosol] + 2-hydroxybutyrate [extracellular] <=> (R)-3-hydroxybutanoate [extracellular] + 2-hydroxybutyrate [cytosol]
   Genes: SLC16A8 or SLC16A6 or SLC16A7 or SLC16A3 or SLC16A1 or SLC16A4 or SLC16A5

277. HMR_5018
   (R)-3-hydroxybutanoate [extracellular] + H+ [extracellular] => (R)-3-hydroxybutanoate [cytosol] + H+ [cytosol]
   Genes: SLC16A8 or SLC16A6 or SLC16A7 or SLC16A3 or SLC16A1 or SLC16A4 or SLC16A5

278. HMR_6021
   (R)-3-hydroxybutanoate [cytosol] + pyruvate [extracellular] <=> (R)-3-hydroxybutanoate [extracellular] + pyruvate [cytosol]
   Genes: SLC16A8 or SLC16A6 or SLC16A7 or SLC16A3 or SLC16A1 or SLC16A4 or SLC16A5

279. HMR_6029
   (R)-3-hydroxybutanoate [cytosol] + AKG [extracellular] <=> (R)-3-hydroxybutanoate [extracellular] + AKG [cytosol]
   Genes: SLC16A8 or SLC16A6 or SLC16A7 or SLC16A3 or SLC16A1 or SLC16A4 or SLC16A5

280. HMR_6036
   (R)-3-hydroxybutanoate [cytosol] + acetate [extracellular] <=> (R)-3-hydroxybutanoate [extracellular] + acetate [cytosol]
   Genes: SLC16A8 or SLC16A6 or SLC16A7 or SLC16A3 or SLC16A1 or SLC16A4 or SLC16A5

281. HMR_6041
   (R)-3-hydroxybutanoate [cytosol] + formate [extracellular] <=> (R)-3-hydroxybutanoate [extracellular] + formate [cytosol]
   Genes: SLC16A8 or SLC16A6 or SLC16A7 or SLC16A3 or SLC16A1 or SLC16A4 or SLC16A5

282. HMR_6045
   (R)-3-hydroxybutanoate [cytosol] + propanoate [extracellular] <=> (R)-3-hydroxybutanoate [extracellular] + propanoate [cytosol]
   Genes: SLC16A8 or SLC16A6 or SLC16A7 or SLC16A3 or SLC16A1 or SLC16A4 or SLC16A5

283. HMR_6047
   (R)-3-hydroxybutanoate [cytosol] + acetoacetate [extracellular] <=> (R)-3-hydroxybutanoate [extracellular] + acetoacetate [cytosol]
   Genes: SLC16A8 or SLC16A6 or SLC16A7 or SLC16A3 or SLC16A1 or SLC16A4 or SLC16A5

284. HMR_6050
   (R)-3-hydroxybutanoate [cytosol] + L-lactate [extracellular] <=> (R)-3-hydroxybutanoate [extracellular] + L-lactate [cytosol]
   Genes: SLC16A8 or SLC16A6 or SLC16A7 or SLC16A3 or SLC16A1 or SLC16A4 or SLC16A5

285. HMR_6052
   (R)-3-hydroxybutanoate [cytosol] + butyrate [extracellular] <=> (R)-3-hydroxybutanoate [extracellular] + butyrate [cytosol]
   Genes: SLC16A8 or SLC16A6 or SLC16A7 or SLC16A3 or SLC16A1 or SLC16A4 or SLC16A5

286. HMR_6053
   (R)-3-hydroxybutanoate [cytosol] + retinoate [extracellular] <=> (R)-3-hydroxybutanoate [extracellular] + retinoate [cytosol]
   Genes: SLC16A8 or SLC16A6 or SLC16A7 or SLC16A3 or SLC16A1 or SLC16A4 or SLC16A5

287. Major Facilitator (Mfs) Tcdb:2.A.1.13.1 (r2133)
   (R)-3-hydroxybutanoate [extracellular] + 2-hydroxybutyrate [cytosol] <=> (R)-3-hydroxybutanoate [cytosol] + 2-hydroxybutyrate [extracellular]
   Genes: SLC16A1
   Evidence: PMID 12739169

288. HMR_8075
   2-hydroxybutyrate [extracellular] + H+ [extracellular] => 2-hydroxybutyrate [cytosol] + H+ [cytosol]
   Genes: SLC16A7 or SLC16A3 or SLC16A1

289. Major Facilitator (Mfs) Tcdb:2.A.1.13.1 (r2085)
   2-hydroxybutyrate [extracellular] + acetoacetate [cytosol] <=> 2-hydroxybutyrate [cytosol] + acetoacetate [extracellular]
   Genes: SLC16A1
   Evidence: PMID 12739169

290. HMR_6003
   acetoacetate [cytosol] + propanoate [extracellular] <=> acetoacetate [extracellular] + propanoate [cytosol]
   Genes: SLC16A8 or SLC16A6 or SLC16A7 or SLC16A3 or SLC16A1 or SLC16A4 or SLC16A5

291. HMR_6004
   acetoacetate [extracellular] + L-lactate [cytosol] <=> acetoacetate [cytosol] + L-lactate [extracellular]
   Genes: SLC16A8 or SLC16A6 or SLC16A7 or SLC16A3 or SLC16A1 or SLC16A4 or SLC16A5

292. HMR_6005
   acetoacetate [cytosol] + retinoate [extracellular] <=> acetoacetate [extracellular] + retinoate [cytosol]
   Genes: SLC16A8 or SLC16A6 or SLC16A7 or SLC16A3 or SLC16A1 or SLC16A4 or SLC16A5

293. HMR_6025
   acetoacetate [extracellular] + AKG [cytosol] <=> acetoacetate [cytosol] + AKG [extracellular]
   Genes: SLC16A8 or SLC16A6 or SLC16A7 or SLC16A3 or SLC16A1 or SLC16A4 or SLC16A5

294. HMR_6046
   acetoacetate [cytosol] + butyrate [extracellular] <=> acetoacetate [extracellular] + butyrate [cytosol]
   Genes: SLC16A8 or SLC16A6 or SLC16A7 or SLC16A3 or SLC16A1 or SLC16A4 or SLC16A5

295. Major Facilitator (Mfs) Tcdb:2.A.1.13.1 (r2080)
   acetate [extracellular] + acetoacetate [cytosol] <=> acetate [cytosol] + acetoacetate [extracellular]
   Genes: SLC16A1
   Evidence: PMID 12739169

296. HMR_6015
   acetate [cytosol] + pyruvate [extracellular] <=> acetate [extracellular] + pyruvate [cytosol]
   Genes: SLC16A8 or SLC16A6 or SLC16A7 or SLC16A3 or SLC16A1 or SLC16A4 or SLC16A5

297. HMR_6022
   acetate [extracellular] + AKG [cytosol] <=> acetate [cytosol] + AKG [extracellular]
   Genes: SLC16A8 or SLC16A6 or SLC16A7 or SLC16A3 or SLC16A1 or SLC16A4 or SLC16A5

298. HMR_6031
   acetate [cytosol] + formate [extracellular] <=> acetate [extracellular] + formate [cytosol]
   Genes: SLC16A8 or SLC16A6 or SLC16A7 or SLC16A3 or SLC16A1 or SLC16A4 or SLC16A5

299. HMR_6032
   acetate [cytosol] + propanoate [extracellular] <=> acetate [extracellular] + propanoate [cytosol]
   Genes: SLC16A8 or SLC16A6 or SLC16A7 or SLC16A3 or SLC16A1 or SLC16A4 or SLC16A5

300. HMR_6033
   acetate [extracellular] + L-lactate [cytosol] <=> acetate [cytosol] + L-lactate [extracellular]
   Genes: SLC16A8 or SLC16A6 or SLC16A7 or SLC16A3 or SLC16A1 or SLC16A4 or SLC16A5

301. HMR_6034
   acetate [cytosol] + butyrate [extracellular] <=> acetate [extracellular] + butyrate [cytosol]
   Genes: SLC16A8 or SLC16A6 or SLC16A7 or SLC16A3 or SLC16A1 or SLC16A4 or SLC16A5

302. HMR_6035
   acetate [cytosol] + retinoate [extracellular] <=> acetate [extracellular] + retinoate [cytosol]
   Genes: SLC16A8 or SLC16A6 or SLC16A7 or SLC16A3 or SLC16A1 or SLC16A4 or SLC16A5

303. Major Facilitator (Mfs) Tcdb:2.A.1.13.1 (r2101)
   acetate [cytosol] + AKG [extracellular] <=> acetate [extracellular] + AKG [cytosol]
   Genes: SLC16A1
   Evidence: PMID 12739169

304. Major Facilitator (Mfs) Tcdb:2.A.1.13.1 (r2110)
   acetate [extracellular] + formate [cytosol] <=> acetate [cytosol] + formate [extracellular]
   Genes: SLC16A1
   Evidence: PMID 12739169

305. Major Facilitator (Mfs) Tcdb:2.A.1.13.1 (r2111)
   acetate [extracellular] + propanoate [cytosol] <=> acetate [cytosol] + propanoate [extracellular]
   Genes: SLC16A1
   Evidence: PMID 12739169

306. Major Facilitator (Mfs) Tcdb:2.A.1.13.1 (r2113)
   acetate [extracellular] + butyrate [cytosol] <=> acetate [cytosol] + butyrate [extracellular]
   Genes: SLC16A1
   Evidence: PMID 12739169

307. Major Facilitator (Mfs) Tcdb:2.A.1.13.1 (r2114)
   acetate [extracellular] + retinoate [cytosol] <=> acetate [cytosol] + retinoate [extracellular]
   Genes: SLC16A1
   Evidence: PMID 12739169

308. HMR_6020
   pyruvate [cytosol] + retinoate [extracellular] <=> pyruvate [extracellular] + retinoate [cytosol]
   Genes: SLC16A8 or SLC16A6 or SLC16A7 or SLC16A3 or SLC16A1 or SLC16A4 or SLC16A5

309. HMR_4928
   H+ [extracellular] + pyruvate [extracellular] => H+ [cytosol] + pyruvate [cytosol]
   Genes: SLC16A8 or SLC16A6 or SLC16A7 or SLC16A3 or SLC16A1 or SLC16A4 or SLC16A5

310. HMR_6014
   AKG [cytosol] + pyruvate [extracellular] <=> AKG [extracellular] + pyruvate [cytosol]
   Genes: SLC16A8 or SLC16A6 or SLC16A7 or SLC16A3 or SLC16A1 or SLC16A4 or SLC16A5

311. HMR_4933
   AKG [extracellular] + Na+ [extracellular] => AKG [cytosol] + Na+ [cytosol]
   Genes: SLC25A19

312. HMR_6023
   AKG [cytosol] + formate [extracellular] <=> AKG [extracellular] + formate [cytosol]
   Genes: SLC16A8 or SLC16A6 or SLC16A7 or SLC16A3 or SLC16A1 or SLC16A4 or SLC16A5

313. HMR_5992
   AKG [extracellular] + 3 Na+ [extracellular] => AKG [cytosol] + 3 Na+ [cytosol]
   Genes: SLC13A3

314. HMR_6024
   AKG [cytosol] + propanoate [extracellular] <=> AKG [extracellular] + propanoate [cytosol]
   Genes: SLC16A8 or SLC16A6 or SLC16A7 or SLC16A3 or SLC16A1 or SLC16A4 or SLC16A5

315. HMR_6026
   AKG [cytosol] + L-lactate [extracellular] <=> AKG [extracellular] + L-lactate [cytosol]
   Genes: SLC16A8 or SLC16A6 or SLC16A7 or SLC16A3 or SLC16A1 or SLC16A4 or SLC16A5

316. HMR_6027
   AKG [cytosol] + butyrate [extracellular] <=> AKG [extracellular] + butyrate [cytosol]
   Genes: SLC16A8 or SLC16A6 or SLC16A7 or SLC16A3 or SLC16A1 or SLC16A4 or SLC16A5

317. HMR_6028
   AKG [cytosol] + retinoate [extracellular] <=> AKG [extracellular] + retinoate [cytosol]
   Genes: SLC16A8 or SLC16A6 or SLC16A7 or SLC16A3 or SLC16A1 or SLC16A4 or SLC16A5

318. Major Facilitator (Mfs) Tcdb:2.A.1.13.1 (r2102)
   AKG [extracellular] + formate [cytosol] <=> AKG [cytosol] + formate [extracellular]
   Genes: SLC16A1
   Evidence: PMID 12739169

319. HMR 9623 (HMR_9623)
   AKG [cytosol] + dehydroepiandrosterone sulfate [extracellular] => AKG [extracellular] + dehydroepiandrosterone sulfate [cytosol]
   Genes: SLC22A7 or SLC22A11

320. Major Facilitator (Mfs) Tcdb:2.A.1.13.1 (r2103)
   AKG [extracellular] + propanoate [cytosol] <=> AKG [cytosol] + propanoate [extracellular]
   Genes: SLC16A1
   Evidence: PMID 12739169

321. HMR 9624 (HMR_9624)
   AKG [cytosol] + estrone 3-sulfate [extracellular] => AKG [extracellular] + estrone 3-sulfate [cytosol]
   Genes: SLC22A7 or SLC22A11

322. Major Facilitator (Mfs) Tcdb:2.A.1.13.1 (r2104)
   acetoacetate [cytosol] + AKG [extracellular] <=> acetoacetate [extracellular] + AKG [cytosol]
   Genes: SLC16A1
   Evidence: PMID 12739169

323. Major Facilitator (Mfs) Tcdb:2.A.1.13.1 (r2083)
   acetoacetate [cytosol] + L-lactate [extracellular] <=> acetoacetate [extracellular] + L-lactate [cytosol]
   Genes: SLC16A1
   Evidence: PMID 12739169

324. Major Facilitator (Mfs) Tcdb:2.A.1.13.1 (r2125)
   acetoacetate [extracellular] + butyrate [cytosol] <=> acetoacetate [cytosol] + butyrate [extracellular]
   Genes: SLC16A1
   Evidence: PMID 12739169

325. HMR_0155
   butyrate [extracellular] <=> butyrate [cytosol]
   Genes: SLC27A6 or FABP3 or SLC27A1 or CD36 or SLC27A3 or FABP2 or FABP1 or FABP7 or FABP5 or SLC27A4 or FABP6 or FABP4 or FABP9

326. HMR_6019
   butyrate [cytosol] + pyruvate [extracellular] <=> butyrate [extracellular] + pyruvate [cytosol]
   Genes: SLC16A8 or SLC16A6 or SLC16A7 or SLC16A3 or SLC16A1 or SLC16A4 or SLC16A5

327. HMR_6039
   butyrate [cytosol] + formate [extracellular] <=> butyrate [extracellular] + formate [cytosol]
   Genes: SLC16A8 or SLC16A6 or SLC16A7 or SLC16A3 or SLC16A1 or SLC16A4 or SLC16A5

328. HMR_6043
   butyrate [cytosol] + propanoate [extracellular] <=> butyrate [extracellular] + propanoate [cytosol]
   Genes: SLC16A8 or SLC16A6 or SLC16A7 or SLC16A3 or SLC16A1 or SLC16A4 or SLC16A5

329. HMR_6048
   butyrate [extracellular] + L-lactate [cytosol] <=> butyrate [cytosol] + L-lactate [extracellular]
   Genes: SLC16A8 or SLC16A6 or SLC16A7 or SLC16A3 or SLC16A1 or SLC16A4 or SLC16A5

330. HMR_6051
   butyrate [cytosol] + retinoate [extracellular] <=> butyrate [extracellular] + retinoate [cytosol]
   Genes: SLC16A8 or SLC16A6 or SLC16A7 or SLC16A3 or SLC16A1 or SLC16A4 or SLC16A5

331. Major Facilitator (Mfs) Tcdb:2.A.1.13.1 (r2106)
   AKG [extracellular] + butyrate [cytosol] <=> AKG [cytosol] + butyrate [extracellular]
   Genes: SLC16A1
   Evidence: PMID 12739169

332. Major Facilitator (Mfs) Tcdb:2.A.1.13.1 (r2105)
   AKG [extracellular] + L-lactate [cytosol] <=> AKG [cytosol] + L-lactate [extracellular]
   Genes: SLC16A1
   Evidence: PMID 12739169

333. Major Facilitator (Mfs) Tcdb:2.A.1.13.1 (r2107)
   AKG [extracellular] + retinoate [cytosol] <=> AKG [cytosol] + retinoate [extracellular]
   Genes: SLC16A1
   Evidence: PMID 12739169

334. Transport of Kynurenic Acid (KYNATEtr)
   AKG [cytosol] + 4-hydroxy-2-quinolinecarboxylic acid [extracellular] <=> 4-hydroxy-2-quinolinecarboxylic acid [cytosol] + AKG [extracellular]
   Genes: SLC22A8

335. Transport of Homovanillate by Oat3 (HOMOVALte)
   AKG [extracellular] + homovanillate [cytosol] <=> AKG [cytosol] + homovanillate [extracellular]
   Genes: SLC22A8
   Evidence: PMID 11967025, 12679720, 21865262

336. Transport of 3-Hydroxy-Glutarate, Extracellular, Antiport (3OHGLUTACOAT3t)
   AKG [extracellular] + 3-Hydroxy-Glutarate [cytosol] <=> AKG [cytosol] + 3-Hydroxy-Glutarate [extracellular]
   Genes: SLC22A8

337. Transport of 2-Hydroxy-Glutarate, Extracellular, Antiport (2HYDOGOAT3t)
   AKG [extracellular] + 2-Hydroxy-Glutarate [cytosol] <=> AKG [cytosol] + 2-Hydroxy-Glutarate [extracellular]
   Genes: SLC22A8

338. Transport of Glutarate, Extracellular, Antiport (GLUTAROAT3t)
   AKG [extracellular] + Glutarate [cytosol] <=> AKG [cytosol] + Glutarate [extracellular]
   Genes: SLC22A8

339. Transport by Oat1/Oat3 into Extracellular Space (CE1918te)
   AKG [cytosol] + 5-hydroxytryptophol [extracellular] <=> 5-hydroxytryptophol [cytosol] + AKG [extracellular]
   Genes: SLC22A8
   Evidence: PMID 14737013

340. HMR_6040
   formate [cytosol] + retinoate [extracellular] <=> formate [extracellular] + retinoate [cytosol]
   Genes: SLC16A8 or SLC16A6 or SLC16A7 or SLC16A3 or SLC16A1 or SLC16A4 or SLC16A5

341. HMR_6016
   formate [cytosol] + pyruvate [extracellular] <=> formate [extracellular] + pyruvate [cytosol]
   Genes: SLC16A8 or SLC16A6 or SLC16A7 or SLC16A3 or SLC16A1 or SLC16A4 or SLC16A5

342. HMR_6037
   formate [cytosol] + propanoate [extracellular] <=> formate [extracellular] + propanoate [cytosol]
   Genes: SLC16A8 or SLC16A6 or SLC16A7 or SLC16A3 or SLC16A1 or SLC16A4 or SLC16A5

343. HMR_6038
   formate [extracellular] + L-lactate [cytosol] <=> formate [cytosol] + L-lactate [extracellular]
   Genes: SLC16A8 or SLC16A6 or SLC16A7 or SLC16A3 or SLC16A1 or SLC16A4 or SLC16A5

344. HMR_8670
   2 chloride [extracellular] + formate [cytosol] => 2 chloride [cytosol] + formate [extracellular]
   Genes: SLC26A6

345. Major Facilitator (Mfs) Tcdb:2.A.1.13.1 (r2116)
   formate [extracellular] + propanoate [cytosol] <=> formate [cytosol] + propanoate [extracellular]
   Genes: SLC16A1
   Evidence: PMID 12739169

346. Major Facilitator (Mfs) Tcdb:2.A.1.13.1 (r2119)
   formate [extracellular] + retinoate [cytosol] <=> formate [cytosol] + retinoate [extracellular]
   Genes: SLC16A1
   Evidence: PMID 12739169